Cardiolipin Biosynthesis CL(a-13:0/i-17:0/i-22:0/18:2(9Z,11Z)) (SMP0047156, PW048062)

Organism: Homo sapiens
Category: Disease

Description
Cardiolipin (CL) is an important component of the inner mitochondrial membrane where it constitutes about 20% of the total lipid composition. It is essential for the optimal function of numerous enzymes that are involved in mitochondrial energy metabolism. (Wikipedia) Cardiolipin biosynthesis occurs mainly in the mitochondria, but there also exists an alternative synthesis route for CDP-diacylglycerol that takes place in the endoplasmic reticulum. This second route may supplement this pathway. All membrane-localized enzymes are coloured dark green in the image. First, dihydroxyacetone phosphate (or glycerone phosphate) from glycolysis is used by the cytosolic enzyme glycerol-3-phosphate dehydrogenase [NAD(+)] to synthesize sn-glycerol 3-phosphate. Second, the mitochondrial outer membrane enzyme glycerol-3-phosphate acyltransferase esterifies an acyl-group to the sn-1 position of sn-glycerol 3-phosphate to form 1-acyl-sn-glycerol 3-phosphate (lysophosphatidic acid or LPA). Third, the enzyme 1-acyl-sn-glycerol-3-phosphate acyltransferase converts LPA into phosphatidic acid (PA or 1,2-diacyl-sn-glycerol 3-phosphate) by esterifying an acyl-group to the sn-2 position of the glycerol backbone. PA is then transferred to the inner mitochondrial membrane to continue cardiolipin synthesis. Fourth, magnesium-dependent phosphatidate cytidylyltransferase catalyzes the conversion of PA into CDP-diacylglycerol. Fifth, CDP-diacylglycerol--glycerol-3-phosphate 3-phosphatidyltransferase synthesizes phosphatidylglycerophosphate (PGP). Sixth, phosphatidylglycerophosphatase and protein-tyrosine phosphatase dephosphorylates PGP to form phosphatidylglycerol (PG). Last, cardiolipin synthase catalyzes the synthesis of cardiolipin by transferring a phosphatidyl group from a second CDP-diacylglycerol to PG. It requires a divalent metal cation cofactor. Newly synthesized cardiolipins undergo remodeling, a process carried out by the enzyme tafazzin. A mutated tafazzin gene disrupts this post-synthetic remodeling and causes Barth syndrome (BTHS), an X-linked human disease (PMID: 16973164). BTHS patients seem to lack acyl specificity and consequently, many potential cardiolipin species can exist (PMID: 16226238).

Proteins
Phosphatidate cytidylyltransferase 2 (CDS2, O95674); Cardiolipin synthase (CRLS1, Q9UJA2); CDP-diacylglycerol--glycerol-3-phosphate 3-phosphatidyltransferase, mitochondrial (PGS1, Q32NB8); Glycerol-3-phosphate acyltransferase 1, mitochondrial (GPAM, Q9HCL2); Glycerol-3-phosphate dehydrogenase [NAD(+)], cytoplasmic (GPD1, P21695); Phosphatidylglycerophosphatase and protein-tyrosine phosphatase 1 (PTPMT1, Q8WUK0); 1-acyl-sn-glycerol-3-phosphate acyltransferase epsilon (AGPAT5, Q9NUQ2)

Metabolites
Anteisotridecanoyl-CoA; CDP-DG(a-13:0/i-17:0); CDP-DG(i-22:0/18:2(9Z,11Z)); CL(a-13:0/i-17:0/i-22:0/18:2(9Z,11Z)); Coenzyme A; Cytidine monophosphate; Cytidine triphosphate; Dihydroxyacetone phosphate; Glycerol 3-phosphate; Hydrogen Ion; Isoheptadecanoyl-CoA; LPA(a-13:0/0:0); NAD; NADH; PA(a-13:0/i-17:0); PG(a-13:0/i-17:0); PGP(a-13:0/i-17:0); Phosphate; Pyrophosphate; Water

Steps
1. NADH + Dihydroxyacetone phosphate + Hydrogen Ion => NAD + Glycerol 3-phosphate; catalysed by Glycerol-3-phosphate dehydrogenase [NAD(+)], cytoplasmic (GPD1)
2. Anteisotridecanoyl-CoA + Glycerol 3-phosphate => Coenzyme A + LPA(a-13:0/0:0); catalysed by Glycerol-3-phosphate acyltransferase 1, mitochondrial (GPAM)
3. Isoheptadecanoyl-CoA + LPA(a-13:0/0:0) => Coenzyme A + PA(a-13:0/i-17:0); catalysed by 1-acyl-sn-glycerol-3-phosphate acyltransferase epsilon (AGPAT5)
4. Cytidine triphosphate + PA(a-13:0/i-17:0) => CDP-DG(a-13:0/i-17:0) + Pyrophosphate; catalysed by Phosphatidate cytidylyltransferase 2 (CDS2); EC 2.7.7.41
5. CDP-DG(a-13:0/i-17:0) + Glycerol 3-phosphate => Cytidine monophosphate + PGP(a-13:0/i-17:0); catalysed by CDP-diacylglycerol--glycerol-3-phosphate 3-phosphatidyltransferase, mitochondrial (PGS1); EC 2.7.8.5
6. Water + PGP(a-13:0/i-17:0) => Phosphate + PG(a-13:0/i-17:0); catalysed by Phosphatidylglycerophosphatase and protein-tyrosine phosphatase 1 (PTPMT1)
7. CDP-DG(i-22:0/18:2(9Z,11Z)) + PG(a-13:0/i-17:0) => Cytidine monophosphate + CL(a-13:0/i-17:0/i-22:0/18:2(9Z,11Z)); catalysed by Cardiolipin synthase (CRLS1)

Linked pathways
Glycolysis via Dihydroxyacetone phosphate

References
PMID 16678169, PMID 21173190, PMID 22409430, PMID 18238778, PMID 16460752, PMID 24549054, PMID 7772607, PMID 14702039, PMID 17974005